One subsystem of 2702.456 (emmamglass/bacterialvaginosis_interactions), a genome-scale metabolic model of Gardnerella vaginalis: 9 reactions and 14 genes.
The model file names no subsystems; reactions are grouped by the subsystem or pathway that their identifiers have in BiGG, VMH, KEGG or MetaCyc, so a group may be only a fragment of its pathway.
Identifiers like psn:Pedsa_0519 are KEGG genes, often of other species, which seem to stand in for this genome's matching genes.

1. maltose glucohydrolase, EC 3.2.1.20
   Maltose + H2O ⇌ 2 ALPHA-D-GLUCOSE  (cytosol)
   Genes: psn:Pedsa_0519

2. R06088, EC 3.2.1.20, 3.2.1.26, 3.2.1.48
   H2O + Sucrose ⇌ FRUCTOSE + ALPHA-D-GLUCOSE  (cytosol)
   Genes: psn:Pedsa_0519

3. Isomaltose 6-alpha-D-glucanohydrolase, EC 3.2.1.10
   Brachiose + H2O ⇌ beta-D-Glucose + ALPHA-D-GLUCOSE  (cytosol)
   Genes: gva:HMPREF0424_1332

4. Cellobiose Glucohydrolase, EC 3.2.1.21
   CELB + H2O ⇌ 2 beta-D-Glucose  (cytosol)
   Genes: now:GBF35_11770

5. Hexokinase, EC 2.7.1.1, 2.7.1.4
   ATP + FRUCTOSE ⇌ ADP + H+ + 6-O-phosphonato-beta-D-fructofuranose  (cytosol)
   Genes: gvh:HMPREF9231_0350

6. 1,4-alpha-D-Glucan:orthophosphate alpha-D-glucosyltransferase, EC 2.4.1.1
   Amylose + Glucose-1-phosphate ⇌ Starch + Phosphate  (cytosol)
   Genes: gvg:HMPREF0421_21288 or gva:HMPREF0424_0023 or gvg:HMPREF0421_20237 or gva:HMPREF0424_1299 or gva:HMPREF0424_1298 or gvg:HMPREF0421_21227 or gva:HMPREF0424_0610

7. beta-D-Glucose 1-phosphate 1,6-phosphomutase, EC 5.4.2.6
   beta-D-Glucose 1-phosphate ⇌ beta-D-Glucose 6-phosphate  (cytosol)
   Genes: marf:CJ739_3862 or aarg:Aargi30884_05980

8. Maltose alpha-D-glucosylmutase, EC 5.4.99.16
   Maltose ⇌ TRHL  (cytosol)
   Genes: gva:HMPREF0424_1294

9. D-Glucoside glucohydrolase, EC 3.2.1.21
   D-Glucoside + H2O ⇌ ROH + D-Glucose  (cytosol)
   Genes: now:GBF35_11770

Genes: psn:Pedsa_0519, gvg:HMPREF0421_21288, gva:HMPREF0424_0023, gvg:HMPREF0421_20237, gva:HMPREF0424_1299, gva:HMPREF0424_1298, gvg:HMPREF0421_21227, gva:HMPREF0424_0610, gva:HMPREF0424_1332, marf:CJ739_3862, aarg:Aargi30884_05980, gvh:HMPREF9231_0350, gva:HMPREF0424_1294, now:GBF35_11770

Subsystem: Starch and sucrose metabolism